alpha-Linolenic acid metabolism in Sutterella wadsworthensis 2 (metagenomic species pangenome msp_0280)
Subsystem of Gut microbiome atlas model msp_0280, a genome-scale metabolic model of Sutterella wadsworthensis 2 (metagenomic species pangenome msp_0280). It holds 3 reactions.
The model file names no subsystems; reactions are grouped by the subsystem or pathway that their identifiers have in BiGG, VMH, KEGG or MetaCyc, so a group may be only a fragment of its pathway.

- H2O + trans-2-Enoyl-OPC8-CoA → 3-Hydroxy-OPC8-CoA in the cytosol. rxn07679 (EC 4.2.1.17, 4.2.1.74), no gene assigned.
- H2O + trans-2-Enoyl-OPC6-CoA → 3-Hydroxy-OPC6-CoA in the cytosol. rxn07683 (EC 4.2.1.17, 4.2.1.74), no gene assigned.
- H2O + trans-2-Enoyl-OPC4-CoA → 3-Hydroxy-OPC4-CoA in the cytosol. rxn07687 (EC 4.2.1.17, 4.2.1.74), no gene assigned.